Cyanoamino acid metabolism - Pseudomonas aeruginosa B136-33
KEGG pathway psg00460
Organism: Pseudomonas aeruginosa B136-33 (Prokaryotes > Bacteria > other Gammaproteobacteria > Pseudomonas)
Projected from a reference pathway through KEGG orthologs, so not all of it need apply to this organism.
Class: Metabolism > Metabolism of other amino acids

Reactions
  L-Asparagine => L-Aspartate. L-Asparagine + H2O <=> L-Aspartate + Ammonia (R00485, EC 3.5.1.1). Catalysed by L-asparaginase: G655_13780.
  3-Cyano-L-alanine => gamma-Glutamyl-beta-cyanoalanine. 3-Cyano-L-alanine + L-Glutamate <=> gamma-Glutamyl-beta-cyanoalanine + H2O (R03970, EC 2.3.2.2). Catalysed by gamma-glutamyltranspeptidase / glutathione hydrolase: G655_00830, G655_01835, G655_18475.
  3-Aminopropiononitrile => gamma-Glutamyl-beta-aminopropiononitrile. 3-Aminopropiononitrile + L-Glutamate <=> gamma-Glutamyl-beta-aminopropiononitrile + H2O (R03971, EC 2.3.2.2). Catalysed by gamma-glutamyltranspeptidase / glutathione hydrolase: G655_00830, G655_01835, G655_18475.
  Dhurrin => (S)-4-Hydroxymandelonitrile. Dhurrin + H2O <=> (S)-4-Hydroxymandelonitrile + beta-D-Glucose (R10035, EC 3.2.1.21). Catalysed by beta-glucosidase: G655_16545; beta-glucosidase: G655_25990.
  Glycine <=> L-Serine. 5,10-Methylenetetrahydrofolate + Glycine + H2O <=> Tetrahydrofolate + L-Serine (R00945, EC 2.1.2.1). Catalysed by glycine hydroxymethyltransferase: G655_12820, glyA (G655_24250), G655_28480.
  Glycine => Hydrogen cyanide. Glycine + 2 Acceptor <=> Hydrogen cyanide + CO2 + 2 Reduced acceptor (R05704, EC 1.4.99.5). Catalysed by hydrogen cyanide synthase HcnA: G655_14185; hydrogen cyanide synthase HcnB: G655_14180; hydrogen cyanide synthase HcnC: G655_14175.
  Prunasin => Mandelonitrile. Prunasin + H2O <=> Mandelonitrile + D-Glucose (R02558, EC 3.2.1.21). Catalysed by beta-glucosidase: G655_16545; beta-glucosidase: G655_25990.
  Amygdalin => Prunasin. Prunasin + D-Glucose <=> Amygdalin + H2O (R02985, EC 3.2.1.21). Catalysed by beta-glucosidase: G655_16545; beta-glucosidase: G655_25990.
  Lotaustralin => (2R)-2-Hydroxy-2-methylbutanenitrile. Lotaustralin + H2O <=> (2R)-2-Hydroxy-2-methylbutanenitrile + beta-D-Glucose (R10039, EC 3.2.1.21). Catalysed by beta-glucosidase: G655_16545; beta-glucosidase: G655_25990.
  Linamarin => Acetone cyanohydrin. Linamarin + H2O <=> Acetone cyanohydrin + beta-D-Glucose (R10040, EC 3.2.1.21). Catalysed by beta-glucosidase: G655_16545; beta-glucosidase: G655_25990.

Compounds on the reference map, across all species
Ammonia; Glycine; L-Aspartate; L-Serine; L-Phenylalanine; L-Tyrosine; L-Cysteine; L-Asparagine; L-Valine; Glutamate; L-Isoleucine; Formamide; Mandelonitrile; Prunasin; Hydrogen cyanide; Alanine; Linamarin; 3-Cyano-L-alanine; Acetone cyanohydrin; N-Hydroxy-L-tyrosine; (E)-2-Methylpropanal oxime; (S)-4-Hydroxymandelonitrile; (E)-4-Hydroxyphenylacetaldoxime; Dhurrin; 3-Aminopropiononitrile; gamma-Glutamyl-beta-cyanoalanine; alpha-Aminopropiononitrile; gamma-Amino-gamma-cyanobutanoate; gamma-Glutamyl-beta-aminopropiononitrile; Amygdalin; Lotaustralin; N,N-Dihydroxy-L-tyrosine; Phenylacetonitrile; (Z)-Phenylacetaldehyde oxime; (2R)-2-Hydroxy-2-methylbutanenitrile; (E)-2-Methylbutanal oxime; N-Hydroxy-L-phenylalanine; (E)-Phenylacetaldoxime; N,N-Dihydroxy-L-phenylalanine; N-Hydroxy-L-isoleucine; N,N-Dihydroxy-L-isoleucine; (Z)-2-Methylbutanal oxime; N-Hydroxy-L-valine; N,N-Dihydroxy-L-valine; (Z)-2-Methylpropanal oxime

Related pathways
  Alanine, aspartate and glutamate metabolism; Glycine, serine and threonine metabolism; Cysteine and methionine metabolism; Valine, leucine and isoleucine biosynthesis; Tyrosine metabolism; Phenylalanine metabolism; beta-Alanine metabolism; Selenocompound metabolism; D-Amino acid metabolism; Glutathione metabolism; Nitrogen metabolism
